Helicobacter_pylori_J99_SEED_model (yw595/SEED): Pyridoxin (Vitamin B6) Biosynthesis
Organism: Helicobacter pylori J99
4 reactions and 5 genes.

reaction | equation | compartment | EC | gene rule | PMID
D-erythrose 4-phosphate:NAD+ oxidoreductase | H2O + NAD + D-Erythrose4-phosphate ⇌ NADH + 2 H+ + 4-Phosphoerythronate | cytosol | 1.2.1.72 | (peg.1261) or (peg.851) | -
pyridoxine 5'-phosphate synthase | 1-deoxy-D-xylulose5-phosphate + 3-Amino-2-oxopropyl phosphate → 2 H2O + Phosphate + 2 H+ + Pyridoxine phosphate | cytosol | 2.6.99.2 | peg.1485 | -
NAD-dependent threonine 4-phosphate dehydrogenase | NAD + 4-(Phosphonooxy)-threonine ⇌ NADH + H+ + 2-Amino-3-oxo-4-phosphonooxybutyrate | cytosol | 1.1.1.262 | peg.1486 | -
O-Phospho-4-hydroxy-L-threonine:2-oxoglutarate aminotransferase | 2-Oxoglutarate + 4-(Phosphonooxy)-threonine ⇌ L-Glutamate + 2-Oxo-3-hydroxy-4-phosphobutanoate | cytosol | 2.6.1.52 | peg.669 | -

Genes: peg.1261, peg.851, peg.1485, peg.1486, peg.669